One subsystem of ecoli_k12 (kshitijtandon/fisabio-gapseq-workshop), a genome-scale metabolic model of an organism or community that the file does not name: 19 reactions and 9 genes.

reaction | equation | compartment | EC | gene rule | PMID
Ethanol:NAD+ oxidoreductase | NAD + Ethanol ⇌ H+ + NADH + Acetaldehyde | cytosol | 1.1.1.1 | NP_415757.1 | -
propanoyl-CoA:phosphate propanoyltransferase | Phosphate + Propionyl-CoA ⇌ CoA + Propionyl phosphate | cytosol | 2.3.1.222 | NP_416800.1 or NP_416953.1 | -
Glycerol:NAD+ oxidoreductase | NAD + Glycerol ⇌ H+ + NADH + D-Glyceraldehyde | cytosol | 1.1.1.1 | NP_415757.1 or NP_417485.4 | -
Retinol:NAD+ oxidoreductase | NAD + Retinol ⇌ H+ + NADH + Retinal | cytosol | 1.1.1.1 | NP_415757.1 | -
Propane-1,3-diol:NAD+ 1-oxidoreductase | H+ + NADH + Propanal ⇌ NAD + Optal | cytosol | 1.1.1.1 | NP_415757.1 or NP_416948.4 or NP_417279.2 or YP_026233.1 | -
Phenylethylalcohol:NAD+ oxidoreductase | NAD + 2-phenylethanol ⇌ H+ + NADH + alpha-Tolualdehyde | cytosol | 1.1.1.1 | NP_415757.1 | -
ATP:branched-chain-fatty-acid 1-phosphotransferase | H+ + ATP + Isobutyrate ⇌ ADP + 2-Methylpropionyl phosphate | cytosol | 2.7.2.7, 2.7.2.1, 2.7.2.15, 2.7.2.14 | NP_416799.1 or NP_417585.2 | -
4-Hydroxyphenylethanol:NAD+ oxidoreductase | NAD + Tyrosol ⇌ H+ + NADH + 4-Hydroxyphenylacetaldehyde | cytosol | 1.1.1.1 | NP_415757.1 | -
rxn03282 | NAD + 5beta-Cholestane-3alpha,7alpha,26-triol ⇌ H+ + NADH + 3alpha,7alpha-Dihydroxy-5beta-cholestan-26-al | cytosol | 1.1.1.1 | NP_415757.1 | -
3,4-Dihydroxyphenylethyleneglycol:NAD+ oxidoreductase | NAD + 3,4-Dihydroxyphenylethyleneglycol ⇌ H+ + NADH + 3,4-Dihydroxymandelaldehyde | cytosol | 1.1.1.1 | NP_415757.1 | -
3-Methylbutanol:NAD(P) oxidoreductase | NAD + Isoamyl alcohol ⇌ H+ + NADH + 3-Methylbutanal | cytosol | 1.1.1.1 | NP_415757.1 | -
1-hydroxymethylnaphthalene:NAD+ oxidoreductase | NAD + 1-Naphthalenemethanol ⇌ H+ + NADH + 1-Naphthaldehyde | cytosol | 1.1.1.1 | NP_415757.1 | -
(2-naphthyl)methanol:NAD+ oxidoreductase | NAD + (2-Naphthyl)methanol ⇌ H+ + NADH + 2-Naphthaldehyde | cytosol | 1.1.1.1 | NP_415757.1 | -
Trichloroethanol:NAD+ oxidoreductase | H+ + NADH + Chloral hydrate → H2O + NAD + Trichloroethanol | cytosol | 1.1.1.1 | NP_415757.1 | -
alcophosphamide:NAD+ oxidoreductase | H+ + NADH + Aldophosphamide ⇌ NAD + Alcophosphamide | cytosol | 1.1.1.1 | NP_415757.1 | -
2-phenyl-1,3-propanediol monocarbamate:NAD+ oxidoreductase | NAD + 2-Phenyl-1,3-propanediol monocarbamate ⇌ H+ + NADH + 3-Carbamoyl-2-phenylpropionaldehyde | cytosol | 1.1.1.1 | NP_415757.1 | -
4-hydroxy-5-phenyltetrahydro-1,3-oxazin-2-one:NAD+ oxidoreductase | NAD + 4-Hydroxy-5-phenyltetrahydro-1,3-oxazin-2-one ⇌ H+ + NADH + 5-Phenyl-1,3-oxazinane-2,4-dione | cytosol | 1.1.1.1 | NP_415757.1 | -
trans-3-Chloro-2-propene-1-ol:NAD+ oxidoreductase | NAD + trans-3-Chloro-2-propene-1-ol ⇌ H+ + NADH + 3-Chloroallyl aldehyde | cytosol | 1.1.1.1 | NP_415757.1 | -
cis-3-Chloro-2-propene-1-ol:NAD+ oxidoreductase | NAD + cis-3-Chloro-2-propene-1-ol ⇌ H+ + NADH + cis-3-Chloroallyl aldehyde | cytosol | 1.1.1.1 | NP_415757.1 | -

Subsystem: (S)-propane-1,2-diol degradation